One subsystem of Latilactobacillus_curvatus_ELA214061_testmultiplegenomes (TheMEMOLab/SalmonMicrobialGenomeAtlas_SMGA), a genome-scale metabolic model of Latilactobacillus curvatus: 4 reactions and 4 genes.
The model file names no subsystems; reactions are grouped by the subsystem or pathway that their identifiers have in BiGG, VMH, KEGG or MetaCyc, so a group may be only a fragment of its pathway.

- 2 H2O + O2 → 2 Hydrogen peroxide in the cytosol. hydrogen peroxide hydrogen peroxide oxidoreductase (EC 1.11.1.21, 1.11.1.6), encoded by Latilactobacillus_curvatus_ELA214061__testmultiplegenomes.RAST.CDS.1241 or Latilactobacillus_curvatus_ELA214061__testmultiplegenomes.RAST.CDS.1240.
- H2O + 2-Phosphoglycolate → Phosphate + Glycolate in the cytosol. 2 Phosphoglycolate phosphohydrolase (EC 3.1.3.18), encoded by Latilactobacillus_curvatus_ELA214061__testmultiplegenomes.RAST.CDS.1523.
- NAD+ + glyc_R ⇌ H+ + NADH + 2-Hydroxy-3-oxopropanoate in the cytosol. Glycerate NAD plus oxidoreductase (EC 1.1.1.60), encoded by Latilactobacillus_curvatus_ELA214061__testmultiplegenomes.RAST.CDS.1685.
- NADP+ + glyc_R ⇌ H+ + NADPH + 2-Hydroxy-3-oxopropanoate in the cytosol. Glycerate NADP plus oxidoreductase (EC 1.1.1.60), encoded by Latilactobacillus_curvatus_ELA214061__testmultiplegenomes.RAST.CDS.1685.

Genes: Latilactobacillus_curvatus_ELA214061__testmultiplegenomes.RAST.CDS.1241, Latilactobacillus_curvatus_ELA214061__testmultiplegenomes.RAST.CDS.1240, Latilactobacillus_curvatus_ELA214061__testmultiplegenomes.RAST.CDS.1523, Latilactobacillus_curvatus_ELA214061__testmultiplegenomes.RAST.CDS.1685

Subsystem: Glyoxylate and dicarboxylate metabolism